One subsystem of GCA_029023865.1 (dienerlab/2026_strain_course), a genome-scale metabolic model of an organism or community that the file does not name: 3 reactions and 1 gene.

- 2-Oxoglutarate + L-Leucine <-> L-Glutamate + 4MOP in the cytosol. L-Leucine:2-oxoglutarate aminotransferase (EC 2.6.1.42), encoded by CP118969_1_1305.
- 2-Oxoglutarate + L-Valine <-> L-Glutamate + 3-Methyl-2-oxobutanoate in the cytosol. L-Valine:2-oxoglutarate aminotransferase (EC 2.6.1.42), encoded by CP118969_1_1305.
- 2-Oxoglutarate + L-Isoleucine <-> L-Glutamate + 3MOP in the cytosol. L-Isoleucine:2-oxoglutarate aminotransferase (EC 2.6.1.42), encoded by CP118969_1_1305.

Subsystem: PWY-8184